A KEGG organism pathway
Organism: Staphylococcus aureus CA-347 (MRSA) (Prokaryotes > Bacteria > Bacilli > Staphylococcus)
Derived from the reference map by orthology, which does not show that the pathway is active here.

## Reaction sequence 1
1) Nitrate => Nitrite. Nitrite + Acceptor + H2O <=> Nitrate + Reduced acceptor (R00798, EC 1.7.99.-). Catalysed by nitrate reductase / nitrite oxidoreductase, alpha subunit: CA347_2478; nitrate reductase / nitrite oxidoreductase, beta subunit: narH (CA347_2477); nitrate reductase gamma subunit: narI (CA347_2475). Alternatively: Nitrate + Hydroquinone <=> Nitrite + Quinone + H2O (R09497, EC 1.7.5.1). Catalysed by nitrate reductase / nitrite oxidoreductase, alpha subunit: CA347_2478; nitrate reductase / nitrite oxidoreductase, beta subunit: narH; nitrate reductase gamma subunit: narI.
2) Nitrite => Ammonia. Ammonia + 3 NAD+ + 2 H2O <=> Nitrite + 3 NADH + 3 H+ (R00787, EC 1.7.1.4). Catalysed by nitrite reductase [NAD(P)H] small subunit: nirD (CA347_2480); nitrite reductase [NAD(P)H] large subunit: nirB (CA347_2481).

Name of this pathway: Nitrogen cycle - Staphylococcus aureus CA-347 (MRSA)
KEGG pathway sauc01310
Class: Pathway map
